One subsystem of model (SysBioChalmers/EnzymeConstrained_humanModels), a genome-scale metabolic model of Homo sapiens: 32 reactions and 39 genes.

reaction | equation | compartment | EC | gene rule | PMID
3Alpha, 7Alpha, 12Alpha-Trihydroxy-5Beta-Cholest-24-Enoyl Coenzyme A Hydratase | 3alpha,7alpha,12alpha-trihydroxy-5beta-cholest-24-enoyl-CoA + H2O -> (24R,25R)3alpha,7alpha,12alpha,24-tetrahydroxy-5beta-cholestanoyl-CoA | mitochondria | 4.2.1.107 | ACAA1 and EHHADH and HSD17B4 | 10709654
3-Hydroxyacyl Coenzyme A Dehydrogenase | (24R,25R)3alpha,7alpha,12alpha,24-tetrahydroxy-5beta-cholestanoyl-CoA + NAD+ <-> 3alpha,7alpha,12alpha-trihydroxy-5beta-24-oxocholestanoyl-CoA + H+ + NADH | mitochondria | 1.1.1.35, 1.1.1.211 | HSD17B10 and HADHA and HADH | 10709654
HMR 1927 | cholesterol + H+ + NADPH + O2 -> 22beta-hydroxycholesterol + H2O + NADP+ | mitochondria | 1.14.13.- | COQ6 or CYP2E1 or CYP4V2 | 9578606, 3024157
HMR_2003 | 3alpha-hydroxy-5alpha-pregnan-20-one + NADP+ <-> 5alpha-pregnane-3,20-dione + H+ + NADPH | cytosol | 1.1.1.213 | AKR1C3 | -
Transferred to 1.3.1.30 And 1.3.1.22 | 5alpha-pregnane-3,20-dione + NADP+ <-> H+ + NADPH + progesterone | cytosol | 1.3.1.30 | SRD5A3 or SRD5A1 or SRD5A2 | -
Steroid 21-Monooxygenase | H+ + NADPH + O2 + progesterone -> 11-deoxycorticosterone + H2O + NADP+ | cytosol | 1.14.99.10 | CYP21A2 | 3487786, 3038528
HMR_2004 | 5alpha-pregnane-3,20-dione + H+ + NADH <-> allopregnanolone + NAD+ | cytosol | 1.1.1.50 | AKR1C4 | 12416991
HMR_2005 | allopregnanolone + H+ + NADH + O2 -> 21-hydroxyallopregnanolone + H2O + NAD+ | cytosol | 1.14.99.10 | CYP21A2 | 12376740
HMR_4766 | bilirubin + 2 UDP-glucuronate -> bilirubin-bisglucuronoside + 2 UDP | endoplasmic reticulum | 2.4.1.17 | UGT1A6 or UGT1A1 or UGT1A4 | 10575553, 12920162, 16399341
HMR_7935 | cholesterol + H+ + NADPH + 2 O2 -> 2 H2O + isocaproic-aldehyde + NADP+ + pregnenolone | mitochondria | 1.14.15.6 | CYP11A1 | -
HMR_7952 | dehydroepiandrosterone sulfate + H2O -> dehydroepiandrosterone + H+ + sulfate | endoplasmic reticulum | 3.1.6.2 | STS | -
HMR_7954 | dehydroepiandrosterone + NAD+ -> 4-androstene-3,17-dione + H+ + NADH | endoplasmic reticulum | 5.3.3.1 | HSD3B1 | -
HMR_7940 | 4-androstene-3,17-dione + NADPH + 2 O2 -> estrone + formate + 2 H2O + NADP+ | endoplasmic reticulum | - | CYP3A5 or CYP2E1 or CYP1B1 or CYP2U1 or CYP4F11 or CYP3A7-CYP3A51P | -
HMR_7962 | estrone + UDP-glucuronate -> estrone-glucuronide + UDP | endoplasmic reticulum | 2.4.1.17 | UGT1A1 | -
HMR_7968 | estrone + H+ + NADH -> estradiol-17beta + NAD+ | endoplasmic reticulum | 1.1.1.62, 1.1.1.64 | HSD17B7 or HSD17B12 or HSD17B11 or HSD17B8 | -
HMR_7648 | estradiol-17beta + UDP-glucuronate -> estradiol-17beta 3-glucuronide + UDP | endoplasmic reticulum | 2.4.1.17 | UGT1A6 or UGT1A1 or UGT1A4 | -
ESTRr | estradiol-17beta + H+ + NADPH + O2 -> estriol + H2O + NADP+ | endoplasmic reticulum | - | - | -
HMR_7984 | estriol + UDP-glucuronate -> 16-glucuronide-estriol + UDP | endoplasmic reticulum | 2.4.1.17 | UGT1A1 | -
17Beta-Estradiol 17-Dehydrogenase | estrone [endoplasmic reticulum] + H+ [cytosol] + NADPH [endoplasmic reticulum] -> estradiol-17beta [endoplasmic reticulum] + NADP+ [endoplasmic reticulum] | several | 1.1.1.62, 1.1.1.64 | HSD17B7 or HSD17B12 or HSD17B11 or HSD17B8 | 19027824
Testicular 17-Beta-Hydroxysteroid Dehydrogenase | estrone + H+ + NADPH -> estradiol-17beta + NADP+ | endoplasmic reticulum | 1.1.1.62 | HSD17B7 | 12732193
HMR_7955 | 4-androstene-3,17-dione + H+ + NADH -> NAD+ + testosterone | endoplasmic reticulum | 1.1.1.239 | HSD17B8 | -
HMR_7941 | NADPH + 2 O2 + testosterone -> estradiol-17beta + formate + 2 H2O + NADP+ | endoplasmic reticulum | - | CYP3A5 or CYP2E1 or CYP1B1 or CYP2U1 or CYP4F11 or CYP3A7-CYP3A51P | -
HMR_7957 | H+ + NADPH + O2 + testosterone -> 19-hydroxytestosterone + H2O + NADP+ | endoplasmic reticulum | 1.14.14.1 | CYP3A5 or CYP2E1 or CYP1B1 or CYP2U1 or CYP4F11 or CYP3A7-CYP3A51P | -
HMR_7959 | testosterone + UDP-glucuronate -> testosterone glucuronide + UDP | endoplasmic reticulum | 2.4.1.17 | UGT1A1 | -
HMR_7965 | androsterone + UDP-glucuronate -> androsterone-glucuronide + UDP | endoplasmic reticulum | 2.4.1.17 | UGT1A1 | -
HMR_7970 | androsterone + H+ + NADPH + 1.5 O2 -> 16alpha-hydroxydehydroepiandrosterone + 2 H2O + NADP+ | endoplasmic reticulum | 1.1.1.270 | HSD17B7 | -
HMR_7980 | etiocholanolone + UDP-glucuronate -> etiocholan-3alpha-ol-17-one 3-glucuronide + UDP | endoplasmic reticulum | 2.4.1.17 | UGT1A1 | -
HMR_7987 | 5-alpha-dihydrotestosterone + UDP-glucuronate -> 5alpha-dihydrotestosterone-glucuronide + UDP | endoplasmic reticulum | 2.4.1.17 | UGT1A1 | -
Estrogen Sulfotransferase | estrone + PAPS -> estrone 3-sulfate + H+ + PAP | cytosol | 2.8.2.4 | SULT1A1 or SULT1A3 | 11535246, 8185618
HMR_1920 | cholesterol-sulfate + H2O -> cholesterol + H+ + sulfate | cytosol | 3.1.6.2 | STS | 1606923, 10049998
HMR_1924 | cholesterol + STAR -> cholesterol-STAR | cytosol | - | STARD7 or STARD8 or STARD13 or STARD9 or STARD4 or STARD5 or STARD10 | 15897605
Steroid Sulfotransferase | cholesterol + PAPS -> cholesterol-sulfate + H+ + PAP | cytosol | 2.8.2.2 | SULT1A3 | 12145317, 9799594

Subsystem: Steroid metabolism